One subsystem of LPL_RA7 (Devlin-Moyer/macaw), a genome-scale metabolic model of Lactiplantibacillus plantarum WCFS1: 3 reactions and 3 genes.

reaction | equation | compartment | EC | gene rule | PMID
pyrroline-5-carboxylate reductase;PCA reductase | (S)-1-pyrroline-5-carboxylate + NADH-P-OR-NOP + 2 H+ → NAD(P)+ + L-proline | system | 1.5.1.2 | lp_0561 | -
glutamate 5-kinase;gamma-glutamyl kinase | ATP + L-glutamate → ADP + gamma-L-glutamyl 5-phosphate | system | 2.7.2.11 | lp_0016 | -
glutamate-5-semialdehyde dehydrogenase;gamma-glutamyl phosphate reductase | gamma-L-glutamyl 5-phosphate + NADPH + H+ → L-glutamate-5-semialdehyde + NADP+ + phosphate | system | 1.2.1.41 | lp_0017 | -

Subsystem: L-proline biosynthesis I